Model Exported from COBRA Toolbox (emilpaulitz/PCM): MetaCyc:L-citrulline biosynthesis
Organism: an organism or community that the file does not name
5 reactions and 6 genes.

- H2O, water + Glutamine => Ammonia + Glutamate in the chloroplast. L-glutamine amidohydrolase (EC 1.4.7.1, 2.6.1.85, 6.3.4.2, 6.3.5.5), encoded by ATBay_0_2G28330 or ATBay_0_2G40510 or ATBay_0_5G13020 or ATBay_0_5G52120.
- alpha-Ketoglutarate, 2-Oxoglutarate + L-Ornithine + H+, proton <=> Glutamate + L-glutamic in the chloroplast. L-ornithine:2-oxo-acid aminotransferase (EC 2.6.1.13), no gene assigned. Evidence and GPR from Uniprot or BRENDA
- L-glutamic <=> H2O, water + H+, proton + (S)-1-pyrroline-5-carboxylate in the chloroplast. (spontaneous), no gene assigned.
- H2O, water + L-Arginine <=> L-Ornithine + Urea in the chloroplast. L-arginine amidinohydrolase (EC 3.5.3.1), encoded by At4g08870. Imported from aragem model, gpr from Uniprot
- L-Ornithine + Carbamoyl phosphate <=> Orthophosphate + L-Citrulline in the chloroplast. Carbamoyl-phosphate:L-ornithine carbamoyltransferase (EC 2.1.3.3), encoded by ATBay_0_1G67920.

Genes: ATBay_0_2G28330, ATBay_0_2G40510, ATBay_0_5G13020, ATBay_0_5G52120, ATBay_0_1G67920, At4g08870